Pentose and glucuronate interconversions in Companilactobacillus tucceti
Subsystem of Lactobacillus tucceti DSM 20183 (Tjmoutinho/Lactobacillus), a genome-scale metabolic model of Companilactobacillus tucceti. It holds 10 reactions and 13 genes.
The model file names no subsystems; reactions are grouped by the subsystem or pathway that their identifiers have in BiGG, VMH, KEGG or MetaCyc, so a group may be only a fragment of its pathway.

reaction | equation | compartment | EC | gene rule | PMID
rxn01044_c: D-xylose aldose-ketose-isomerase | Xylose <-> D-Lyxulose | cytosol | 5.3.1.5 | 1423811_._3_._peg_._376 | -
rxn00213_c: UTP:alpha-D-glucose-1-phosphate uridylyltransferase | UTP + Glucose-1-phosphate <-> PPi + UDP-glucose | cytosol | 2.7.7.9 | 1423811_._3_._peg_._1565 | -
rxn01390_c: ATP:L-xylulose 1-phosphotransferase | ATP + L-Lyxulose <-> ADP + H+ + L-Xylulose 1-phosphate | cytosol | 2.7.1.5 | 1423811_._3_._peg_._468 | -
rxn01308_c: L-xylulose 1-phosphate glycolaldehyde-lyase (glycerone-phosphate-forming) | L-Xylulose 1-phosphate <-> Glycerone-phosphate + Glycolaldehyde | cytosol | 4.1.2.19 | 1423811_._3_._peg_._1928 | -
rxn02321_c: L-ribulose-5-phosphate 3-epimerase | L-ribulose-5-phosphate <-> L-Xylulose 5-phosphate | cytosol | 5.-.-.-, 5.1.3.1, 5.1.3.22 | 1423811_._3_._peg_._233 | -
rxn01775_c: D-Mannonate:NAD+ 5-oxidoreductase | NAD + D-Mannonate <-> NADH + H+ + D-Fructuronate | cytosol | 1.1.1.57 | 1423811_._3_._peg_._844 | -
rxn01291_c: L-Arabitol:NADP+ 1-oxidoreductase | NADP + L-Lyxitol <-> NADPH + H+ + L-Arabinose | cytosol | 1.1.1.21 | 1423811_._3_._peg_._1257 or 1423811_._3_._peg_._1383 or 1423811_._3_._peg_._195 or 1423811_._3_._peg_._619 | -
rxn01292_c: L-Arabinose aldose-ketose-isomerase | L-Arabinose <-> L-Ribulose | cytosol | 5.3.1.4 | 1423811_._3_._peg_._464 | -
rxn03885_c: D-mannonate hydro-lyase | D-Mannonate -> H2O + 2-keto-3-deoxygluconate | cytosol | 4.2.1.8 | 1423811_._3_._peg_._845 | -
rxn01124_c: 2-Dehydro-3-deoxy-D-gluconate:NAD+ 5-oxidoreductase | NAD + 2-keto-3-deoxygluconate <-> NADH + H+ + 2,5-Diketo-3-deoxy-D-gluconate | cytosol | 1.1.1.125, 1.1.1.127 | 1423811_._3_._peg_._1149 or 1423811_._3_._peg_._1149 | -